Transport of unknown mechanism in an organism or community that the file does not name
Subsystem of SRR9205843.asm1 (Gibbons-Lab/2021_microbiome_course_data), a genome-scale metabolic model of an organism or community that the file does not name. It holds 6 reactions and 1 gene.
The model file names no subsystems; reactions are grouped by the subsystem or pathway that their identifiers have in BiGG, VMH, KEGG or MetaCyc, so a group may be only a fragment of its pathway.

- Acetamide [extracellular space] => Acetamide [cytosol]. Acetamide transport, extracellular, no gene assigned.
- Biotin [cytosol] <=> Biotin [extracellular space]. Release of biotin across the basolatral membrane, no gene assigned.
- 2,3-Dihydroxybenzoate [cytosol] + H+ [cytosol] => 2,3-dihydroxybenzoate [extracellular space]. DH23t, no gene assigned.
- Hydroxylamine [extracellular space] => Hydroxylamine [cytosol]. HAMt, no gene assigned.
- Isobutanol [cytosol] => Isobutanol [extracellular space]. IBTOLt, no gene assigned.
- Phosphate [cytosol] => Phosphate [extracellular space]. Inorganic phosphate exchange, diffusion, encoded by k141_92_46.